One subsystem of AGORA2 Escherichia coli PA35, a genome-scale metabolic model of Escherichia coli PA35, version 2.01: 1129 reactions (part 2 of 5).

211. Glucuronate transport in via proton symport AM1c-glucuronide (cyclosporine), periplasmatic
   AM1c-glucuronide (cyclosporine) [periplasm] + H+ [periplasm] => AM1c-glucuronide (cyclosporine) [cytosol] + H+ [cytosol]

212. N-(4-Hydroxyphenyl)Propanamide Glucuronide (AM5 Glucuronide) diffusion extracellular to periplasm
   N-(4-Hydroxyphenyl)Propanamide Glucuronide (AM5 Glucuronide) [extracellular space] <=> N-(4-Hydroxyphenyl)Propanamide Glucuronide (AM5 Glucuronide) [periplasm]

213. Glucuronate transport in via proton symport N-(4-Hydroxyphenyl)Propanamide Glucuronide (AM5 Glucuronide), periplasmatic
   N-(4-Hydroxyphenyl)Propanamide Glucuronide (AM5 Glucuronide) [periplasm] + H+ [periplasm] => N-(4-Hydroxyphenyl)Propanamide Glucuronide (AM5 Glucuronide) [cytosol] + H+ [cytosol]

214. beta-glucuronidase reaction product export N-(4-Hydroxyphenyl)Propanamide (AM5), periplasmatic
   N-(4-Hydroxyphenyl)Propanamide (AM5) [cytosol] => N-(4-Hydroxyphenyl)Propanamide (AM5) [periplasm]

215. N-(4-Hydroxyphenyl)Propanamide (AM5) diffusion extracellular to periplasm
   N-(4-Hydroxyphenyl)Propanamide (AM5) [extracellular space] <=> N-(4-Hydroxyphenyl)Propanamide (AM5) [periplasm]

216. Desmethylnoralfentanil Glucuronide (AM6 Glucuronide) diffusion extracellular to periplasm
   Desmethylnoralfentanil Glucuronide (AM6 Glucuronide) [extracellular space] <=> Desmethylnoralfentanil Glucuronide (AM6 Glucuronide) [periplasm]

217. Glucuronate transport in via proton symport Desmethylnoralfentanil Glucuronide (AM6 Glucuronide), periplasmatic
   Desmethylnoralfentanil Glucuronide (AM6 Glucuronide) [periplasm] + H+ [periplasm] => Desmethylnoralfentanil Glucuronide (AM6 Glucuronide) [cytosol] + H+ [cytosol]

218. beta-glucuronidase reaction product export Desmethylnoralfentanil (AM6), periplasmatic
   Desmethylnoralfentanil (AM6) [cytosol] => Desmethylnoralfentanil (AM6) [periplasm]

219. Desmethylnoralfentanil (AM6) diffusion extracellular to periplasm
   Desmethylnoralfentanil (AM6) [extracellular space] <=> Desmethylnoralfentanil (AM6) [periplasm]

220. Carboxylamiodarone Glucuronide (M19) diffusion extracellular to periplasm
   Carboxylamiodarone Glucuronide (M19) [extracellular space] <=> Carboxylamiodarone Glucuronide (M19) [periplasm]

221. Glucuronate transport in via proton symport Carboxylamiodarone Glucuronide (M19), periplasmatic
   Carboxylamiodarone Glucuronide (M19) [periplasm] + H+ [periplasm] => Carboxylamiodarone Glucuronide (M19) [cytosol] + H+ [cytosol]

222. beta-glucuronidase reaction product export Carboxylamiodarone (M12), periplasmatic
   Carboxylamiodarone (M12) [cytosol] => Carboxylamiodarone (M12) [periplasm]

223. Carboxylamiodarone (M12) diffusion extracellular to periplasm
   Carboxylamiodarone (M12) [extracellular space] <=> Carboxylamiodarone (M12) [periplasm]

224. Amiodarone Glucuronide (M16) diffusion extracellular to periplasm
   Amiodarone Glucuronide (M16) [extracellular space] <=> Amiodarone Glucuronide (M16) [periplasm]

225. Glucuronate transport in via proton symport Amiodarone Glucuronide (M16), periplasmatic
   Amiodarone Glucuronide (M16) [periplasm] + H+ [periplasm] => Amiodarone Glucuronide (M16) [cytosol] + H+ [cytosol]

226. beta-glucuronidase reaction product export Amiodarone, periplasmatic
   Amiodarone [cytosol] => Amiodarone [periplasm]

227. Amiodarone diffusion extracellular to periplasm
   Amiodarone [extracellular space] <=> Amiodarone [periplasm]

228. Amantadine M6 Glucuronide diffusion extracellular to periplasm
   Amantadine M6 Glucuronide [extracellular space] <=> Amantadine M6 Glucuronide [periplasm]

229. Glucuronate transport in via proton symport Amantadine M6 Glucuronide, periplasmatic
   Amantadine M6 Glucuronide [periplasm] + H+ [periplasm] => Amantadine M6 Glucuronide [cytosol] + H+ [cytosol]

230. beta-glucuronidase reaction product export Oxidation Product Of M3 M6, periplasmatic
   Oxidation Product Of M3 M6 [cytosol] => Oxidation Product Of M3 M6 [periplasm]

231. Oxidation Product Of M3 M6 diffusion extracellular to periplasm
   Oxidation Product Of M3 M6 [extracellular space] <=> Oxidation Product Of M3 M6 [periplasm]

232. 4-Aminobenzoylglycine Glucuronide diffusion extracellular to periplasm
   4-Aminobenzoylglycine Glucuronide [extracellular space] <=> 4-Aminobenzoylglycine Glucuronide [periplasm]

233. Glucuronate transport in via proton symport 4-Aminobenzoylglycine Glucuronide, periplasmatic
   4-Aminobenzoylglycine Glucuronide [periplasm] + H+ [periplasm] => 4-Aminobenzoylglycine Glucuronide [cytosol] + H+ [cytosol]

234. beta-glucuronidase reaction product export 4-Aminobenzoylglycine, periplasmatic
   4-Aminobenzoylglycine [cytosol] => 4-Aminobenzoylglycine [periplasm]

235. 4-Aminobenzoylglycine diffusion extracellular to periplasm
   4-Aminobenzoylglycine [extracellular space] <=> 4-Aminobenzoylglycine [periplasm]

236. 7-Amino Nitrozepam diffusion extracellular to periplasm
   7-Amino Nitrozepam [extracellular space] <=> 7-Amino Nitrozepam [periplasm]

237. L-arabinose diffusion extracellular to periplasm
   L-arabinose [extracellular space] <=> L-arabinose [periplasm]

238. L-arabinose transport via ABC system, periplasmatic, EC 3.6.3.17
   L-arabinose [periplasm] + ATP [cytosol] + H2O [cytosol] => ADP [cytosol] + L-arabinose [cytosol] + H+ [cytosol] + phosphate [cytosol]

239. Arbutin diffusion extracellular to periplasm
   Arbutin [extracellular space] <=> Arbutin [periplasm]

240. arbutin transport via PEP:Pyr PTS, periplasmatic
   Arbutin [periplasm] + Phosphoenolpyruvate [cytosol] => Arbutin 6-phosphate [cytosol] + Pyruvate [cytosol]

241. L-arginine diffusion extracellular to periplasm
   L-arginine [extracellular space] <=> L-arginine [periplasm]

242. Y+Lat2 Utilized Transport, periplasmatic
   L-arginine [periplasm] + Ornithine [cytosol] <=> L-arginine [cytosol] + Ornithine [periplasm]

243. ornithine transport via ABC system, periplasmatic, EC 3.6.3.21
   ATP [cytosol] + H2O [cytosol] + Ornithine [periplasm] => ADP [cytosol] + H+ [cytosol] + Ornithine [cytosol] + phosphate [cytosol]

244. putrescine/ornithine antiporter, periplasmatic
   Ornithine [cytosol] + Putrescine [periplasm] <=> Ornithine [periplasm] + Putrescine [cytosol]

245. Ornithine diffusion extracellular to periplasm
   Ornithine [extracellular space] <=> Ornithine [periplasm]

246. putrescine excretion (cytosol to extracellular), periplasmatic
   Putrescine [cytosol] => Putrescine [periplasm]

247. Putrescine-ABC transport, periplasmatic, EC 3.6.3.31
   ATP [cytosol] + H2O [cytosol] + Putrescine [periplasm] => ADP [cytosol] + H+ [cytosol] + phosphate [cytosol] + Putrescine [cytosol]

248. putrescine transport in via proton symport, periplasmatic
   H+ [periplasm] + Putrescine [periplasm] => H+ [cytosol] + Putrescine [cytosol]

249. Putrescine diffusion extracellular to periplasm
   Putrescine [extracellular space] <=> Putrescine [periplasm]

250. L-asparagine diffusion extracellular to periplasm
   L-asparagine [extracellular space] <=> L-asparagine [periplasm]

251. L-asparagine reversible transport via proton symport, periplasmatic
   L-asparagine [periplasm] + H+ [periplasm] <=> L-asparagine [cytosol] + H+ [cytosol]

252. arsenite diffusion extracellular to periplasm
   arsenite [extracellular space] <=> arsenite [periplasm]

253. arsenite transport via diffusion, periplasmatic
   arsenite [periplasm] <=> arsenite [cytosol]

254. arsenate diffusion extracellular to periplasm
   arsenate [extracellular space] <=> arsenate [periplasm]

255. Arsenate transport via permease, periplasmatic
   arsenate [periplasm] <=> arsenate [cytosol]

256. L-aspartate diffusion extracellular to periplasm
   L-aspartate [extracellular space] <=> L-aspartate [periplasm]

257. L-aspartate transport via ABC system, periplasmatic, EC 3.6.3.21
   L-aspartate [periplasm] + ATP [cytosol] + H2O [cytosol] => ADP [cytosol] + L-aspartate [cytosol] + H+ [cytosol] + phosphate [cytosol]

258. Aspartate transport via proton symport (2 H) irreversible, periplasmatic
   L-aspartate [periplasm] + 2 H+ [periplasm] => L-aspartate [cytosol] + 2 H+ [cytosol]

259. L-asparate transport via proton symport (3 H), periplasmatic
   L-aspartate [periplasm] + 3 H+ [periplasm] => L-aspartate [cytosol] + 3 H+ [cytosol]

260. beta-glucuronidase reaction product export atorvastatin-acid, periplasmatic
   atorvastatin-acid [cytosol] => atorvastatin-acid [periplasm]

261. atorvastatin-acid diffusion extracellular to periplasm
   atorvastatin-acid [extracellular space] <=> atorvastatin-acid [periplasm]

262. atorvastatin-acyl-glucuronide / G2 diffusion extracellular to periplasm
   atorvastatin-acyl-glucuronide / G2 [extracellular space] <=> atorvastatin-acyl-glucuronide / G2 [periplasm]

263. Glucuronate transport in via proton symport atorvastatin-acyl-glucuronide / G2, periplasmatic
   atorvastatin-acyl-glucuronide / G2 [periplasm] + H+ [periplasm] => atorvastatin-acyl-glucuronide / G2 [cytosol] + H+ [cytosol]

264. atorvastatin-ether-glucuronide -G1 diffusion extracellular to periplasm
   atorvastatin-ether-glucuronide -G1 [extracellular space] <=> atorvastatin-ether-glucuronide -G1 [periplasm]

265. Glucuronate transport in via proton symport atorvastatin-ether-glucuronide -G1, periplasmatic
   atorvastatin-ether-glucuronide -G1 [periplasm] + H+ [periplasm] => atorvastatin-ether-glucuronide -G1 [cytosol] + H+ [cytosol]

266. atorvastatin-lactone-ether-glucuronide / G3 diffusion extracellular to periplasm
   atorvastatin-lactone-ether-glucuronide / G3 [extracellular space] <=> atorvastatin-lactone-ether-glucuronide / G3 [periplasm]

267. Glucuronate transport in via proton symport atorvastatin-lactone-ether-glucuronide / G3, periplasmatic
   atorvastatin-lactone-ether-glucuronide / G3 [periplasm] + H+ [periplasm] => atorvastatin-lactone-ether-glucuronide / G3 [cytosol] + H+ [cytosol]

268. beta-glucuronidase reaction product export atorvastatin-lactone, periplasmatic
   atorvastatin-lactone [cytosol] => atorvastatin-lactone [periplasm]

269. atorvastatin-lactone diffusion extracellular to periplasm
   atorvastatin-lactone [extracellular space] <=> atorvastatin-lactone [periplasm]

270. Bis-(P-Hydroxy-Phenyl)-Pyridyl-2-Methane Glucuronide diffusion extracellular to periplasm
   Bis-(P-Hydroxy-Phenyl)-Pyridyl-2-Methane Glucuronide [extracellular space] <=> Bis-(P-Hydroxy-Phenyl)-Pyridyl-2-Methane Glucuronide [periplasm]

271. Glucuronate transport in via proton symport Bis-(P-Hydroxy-Phenyl)-Pyridyl-2-Methane Glucuronide, periplasmatic
   Bis-(P-Hydroxy-Phenyl)-Pyridyl-2-Methane Glucuronide [periplasm] + H+ [periplasm] => Bis-(P-Hydroxy-Phenyl)-Pyridyl-2-Methane Glucuronide [cytosol] + H+ [cytosol]

272. beta-glucuronidase reaction product export (Bis-(P-Hydroxyphenyl)-Pyridyl-2-Methane, periplasmatic
   (Bis-(P-Hydroxyphenyl)-Pyridyl-2-Methane [cytosol] => (Bis-(P-Hydroxyphenyl)-Pyridyl-2-Methane [periplasm]

273. (Bis-(P-Hydroxyphenyl)-Pyridyl-2-Methane diffusion extracellular to periplasm
   (Bis-(P-Hydroxyphenyl)-Pyridyl-2-Methane [extracellular space] <=> (Bis-(P-Hydroxyphenyl)-Pyridyl-2-Methane [periplasm]

274. beta-glucuronidase reaction product export BILR 355, periplasmatic
   BILR 355 [cytosol] => BILR 355 [periplasm]

275. BILR 355 diffusion extracellular to periplasm
   BILR 355 [extracellular space] <=> BILR 355 [periplasm]

276. BILR M10 diffusion extracellular to periplasm
   BILR M10 [extracellular space] <=> BILR M10 [periplasm]

277. Glucuronate transport in via proton symport BILR M10, periplasmatic
   BILR M10 [periplasm] + H+ [periplasm] => BILR M10 [cytosol] + H+ [cytosol]

278. BILR M12 diffusion extracellular to periplasm
   BILR M12 [extracellular space] <=> BILR M12 [periplasm]

279. Glucuronate transport in via proton symport BILR M12, periplasmatic
   BILR M12 [periplasm] + H+ [periplasm] => BILR M12 [cytosol] + H+ [cytosol]

280. beta-glucuronidase reaction product export BILR M14, periplasmatic
   BILR M14 [cytosol] => BILR M14 [periplasm]

281. BILR M14 diffusion extracellular to periplasm
   BILR M14 [extracellular space] <=> BILR M14 [periplasm]

282. BILR M15 diffusion extracellular to periplasm
   BILR M15 [extracellular space] <=> BILR M15 [periplasm]

283. Glucuronate transport in via proton symport BILR M15, periplasmatic
   BILR M15 [periplasm] + H+ [periplasm] => BILR M15 [cytosol] + H+ [cytosol]

284. BILR M16 diffusion extracellular to periplasm
   BILR M16 [extracellular space] <=> BILR M16 [periplasm]

285. Glucuronate transport in via proton symport BILR M16, periplasmatic
   BILR M16 [periplasm] + H+ [periplasm] => BILR M16 [cytosol] + H+ [cytosol]

286. beta-glucuronidase reaction product export BILR M7, periplasmatic
   BILR M7 [cytosol] => BILR M7 [periplasm]

287. BILR M7 diffusion extracellular to periplasm
   BILR M7 [extracellular space] <=> BILR M7 [periplasm]

288. Bosentan Glucuronide diffusion extracellular to periplasm
   Bosentan Glucuronide [extracellular space] <=> Bosentan Glucuronide [periplasm]

289. Glucuronate transport in via proton symport Bosentan Glucuronide, periplasmatic
   Bosentan Glucuronide [periplasm] + H+ [periplasm] => Bosentan Glucuronide [cytosol] + H+ [cytosol]

290. beta-glucuronidase reaction product export Bosentan, periplasmatic
   Bosentan [cytosol] => Bosentan [periplasm]

291. Bosentan diffusion extracellular to periplasm
   Bosentan [extracellular space] <=> Bosentan [periplasm]

292. Biotin diffusion extracellular to periplasm
   Biotin [extracellular space] <=> Biotin [periplasm]

293. Biotin uptake via permease (reversible), periplasmatic
   Biotin [periplasm] <=> Biotin [cytosol]

294. butanesulfonate diffusion extracellular to periplasm
   butanesulfonate [extracellular space] <=> butanesulfonate [periplasm]

295. butanesulfonate transport via ABC system, periplasmatic
   ATP [cytosol] + butanesulfonate [periplasm] + H2O [cytosol] => ADP [cytosol] + butanesulfonate [cytosol] + H+ [cytosol] + phosphate [cytosol]

296. Benzamide transport via proton symport, periplasm
   Benzamide [periplasm] + H+ [periplasm] <=> Benzamide [cytosol] + H+ [cytosol]

297. Benzoic Acid Glucuronide diffusion extracellular to periplasm
   Benzoic Acid Glucuronide [extracellular space] <=> Benzoic Acid Glucuronide [periplasm]

298. Glucuronate transport in via proton symport Benzoic Acid Glucuronide, periplasmatic
   Benzoic Acid Glucuronide [periplasm] + H+ [periplasm] => Benzoic Acid Glucuronide [cytosol] + H+ [cytosol]

299. beta-glucuronidase reaction product export Benzoate, periplasmatic
   benzoate [cytosol] => benzoate [periplasm]

300. benzoate diffusion extracellular to periplasm
   benzoate [extracellular space] <=> benzoate [periplasm]

301. chenodeoxycholate diffusion extracellular to periplasm
   chenodeoxycholate [extracellular space] <=> chenodeoxycholate [periplasm]

302. Bile acid transport, chenodeoxycholate, periplasmatic
   chenodeoxycholate [periplasm] + H+ [periplasm] <=> chenodeoxycholate [cytosol] + H+ [cytosol]

303. calcium(2+) diffusion extracellular to periplasm, EC 3.6.3.8
   calcium(2+) [extracellular space] <=> calcium(2+) [periplasm]

304. Calcium transport via proton antiport, irreversible, periplasmatic
   calcium(2+) [periplasm] + H+ [cytosol] => calcium(2+) [cytosol] + H+ [periplasm]

305. S-carboxy ibuprofen glucuronide diffusion extracellular to periplasm
   S-carboxy ibuprofen glucuronide [extracellular space] <=> S-carboxy ibuprofen glucuronide [periplasm]

306. Glucuronate transport in via proton symport (in),S-carboxy ibuprofen glucuronide, periplasmatic
   S-carboxy ibuprofen glucuronide [periplasm] + H+ [periplasm] => S-carboxy ibuprofen glucuronide [cytosol] + H+ [cytosol]

307. beta-glucuronidase reaction product export,S-carboxy ibuprofen, periplasmatic
   S-carboxy ibuprofen [cytosol] => S-carboxy ibuprofen [periplasm]

308. S-carboxy ibuprofen diffusion extracellular to periplasm
   S-carboxy ibuprofen [extracellular space] <=> S-carboxy ibuprofen [periplasm]

309. Cob(I)alamin diffusion extracellular to periplasm
   Cob(I)alamin [extracellular space] <=> Cob(I)alamin [periplasm]

310. Cob(1)alamin transport via ABC system, periplasmatic, EC 3.6.3.33
   ATP [cytosol] + Cob(I)alamin [periplasm] + H2O [cytosol] => ADP [cytosol] + Cob(I)alamin [cytosol] + H+ [cytosol] + phosphate [cytosol]

311. Cobalamin secretion, periplasmatic
   Cob(I)alamin [cytosol] => Cob(I)alamin [periplasm]

312. Cob(II)alamin diffusion extracellular to periplasm
   Cob(II)alamin [extracellular space] <=> Cob(II)alamin [periplasm]

313. Cob(II)alamin transport via ABC system, periplasmatic
   ATP [cytosol] + Cob(II)alamin [periplasm] + H2O [cytosol] => ADP [cytosol] + Cob(II)alamin [cytosol] + H+ [cytosol] + phosphate [cytosol]

314. Carbamazepine Glucuronide diffusion extracellular to periplasm
   Carbamazepine Glucuronide [extracellular space] <=> Carbamazepine Glucuronide [periplasm]

315. Glucuronate transport in via proton symport Carbamazepine Glucuronide, periplasmatic
   Carbamazepine Glucuronide [periplasm] + H+ [periplasm] => Carbamazepine Glucuronide [cytosol] + H+ [cytosol]

316. beta-glucuronidase reaction product export Carbamazepine, periplasmatic
   Carbamazepine [cytosol] => Carbamazepine [periplasm]

317. Carbamazepine diffusion extracellular to periplasm
   Carbamazepine [extracellular space] <=> Carbamazepine [periplasm]

318. cadmium transport out via ABC system, periplasmatic
   ATP [cytosol] + Cadmium [cytosol] + H2O [cytosol] => ADP [cytosol] + Cadmium [periplasm] + H+ [cytosol] + phosphate [cytosol]

319. Cadmium diffusion extracellular to periplasm
   Cadmium [extracellular space] <=> Cadmium [periplasm]

320. CD6168 Glucuronide diffusion extracellular to periplasm
   CD6168 Glucuronide [extracellular space] <=> CD6168 Glucuronide [periplasm]

321. Glucuronate transport in via proton symport CD6168 Glucuronide, periplasmatic
   CD6168 Glucuronide [periplasm] + H+ [periplasm] => CD6168 Glucuronide [cytosol] + H+ [cytosol]

322. beta-glucuronidase reaction product export CD6168, periplasmatic
   CD6168 [cytosol] => CD6168 [periplasm]

323. CD6168 diffusion extracellular to periplasm
   CD6168 [extracellular space] <=> CD6168 [periplasm]

324. L-cysteinylglycine diffusion extracellular to periplasm
   L-cysteinylglycine [extracellular space] <=> L-cysteinylglycine [periplasm]

325. L-cysteinylglycine transport via ABC system, periplasmatic
   ATP [cytosol] + L-cysteinylglycine [periplasm] + H2O [cytosol] => ADP [cytosol] + L-cysteinylglycine [cytosol] + H+ [cytosol] + phosphate [cytosol]

326. Chloramphenicol 3-Glucuronide diffusion extracellular to periplasm
   Chloramphenicol 3-Glucuronide [extracellular space] <=> Chloramphenicol 3-Glucuronide [periplasm]

327. Glucuronate transport in via proton symport Chloramphenicol 3-Glucuronide, periplasmatic
   Chloramphenicol 3-Glucuronide [periplasm] + H+ [periplasm] => Chloramphenicol 3-Glucuronide [cytosol] + H+ [cytosol]

328. beta-glucuronidase reaction product export Chloramphenicol, periplasmatic
   Chloramphenicol [cytosol] => Chloramphenicol [periplasm]

329. Chloramphenicol diffusion extracellular to periplasm
   Chloramphenicol [extracellular space] <=> Chloramphenicol [periplasm]

330. Cholate diffusion extracellular to periplasm
   Cholate [extracellular space] <=> Cholate [periplasm]

331. Bile acid transport, cholate, periplasmatic
   Cholate [periplasm] + H+ [periplasm] <=> Cholate [cytosol] + H+ [cytosol]

332. Choline diffusion extracellular to periplasm
   Choline [extracellular space] <=> Choline [periplasm]

333. choline transport via proton symport, reversible, periplasmatic
   Choline [periplasm] + H+ [periplasm] <=> Choline [cytosol] + H+ [cytosol]

334. Citrate diffusion extracellular to periplasm
   Citrate [extracellular space] <=> Citrate [periplasm]

335. Citrate transport via succinate antiport, periplasmatic
   Citrate [periplasm] + Succinate [cytosol] <=> Citrate [cytosol] + Succinate [periplasm]

336. succinate transport via proton symport (2 H), periplasmatic
   2 H+ [periplasm] + Succinate [periplasm] => 2 H+ [cytosol] + Succinate [cytosol]

337. Succinate transport via diffusion, periplasmatic
   Succinate [cytosol] <=> Succinate [periplasm]

338. Succintate transport via proton symport (3 H), periplasmatic
   3 H+ [periplasm] + Succinate [periplasm] => 3 H+ [cytosol] + Succinate [cytosol]

339. Succinate diffusion extracellular to periplasm
   Succinate [extracellular space] <=> Succinate [periplasm]

340. Carboxycelecoxib Glucuronide diffusion extracellular to periplasm
   Carboxycelecoxib Glucuronide [extracellular space] <=> Carboxycelecoxib Glucuronide [periplasm]

341. Glucuronate transport in via proton symport Carboxycelecoxib Glucuronide, periplasmatic
   Carboxycelecoxib Glucuronide [periplasm] + H+ [periplasm] => Carboxycelecoxib Glucuronide [cytosol] + H+ [cytosol]

342. beta-glucuronidase reaction product export Carboxycelecoxib, periplasmatic
   Carboxycelecoxib [cytosol] => Carboxycelecoxib [periplasm]

343. Carboxycelecoxib diffusion extracellular to periplasm
   Carboxycelecoxib [extracellular space] <=> Carboxycelecoxib [periplasm]

344. Celecoxib Glucuronide diffusion extracellular to periplasm
   Celecoxib Glucuronide [extracellular space] <=> Celecoxib Glucuronide [periplasm]

345. Glucuronate transport in via proton symport Celecoxib Glucuronide, periplasmatic
   Celecoxib Glucuronide [periplasm] + H+ [periplasm] => Celecoxib Glucuronide [cytosol] + H+ [cytosol]

346. beta-glucuronidase reaction product export Celecoxib, periplasmatic
   Celecoxib [cytosol] => Celecoxib [periplasm]

347. Celecoxib diffusion extracellular to periplasm
   Celecoxib [extracellular space] <=> Celecoxib [periplasm]

348. beta-glucuronidase reaction product export Clopidogrel Carboxylic Acid, periplasmatic
   Clopidogrel Carboxylic Acid [cytosol] => Clopidogrel Carboxylic Acid [periplasm]

349. Clopidogrel Carboxylic Acid diffusion extracellular to periplasm
   Clopidogrel Carboxylic Acid [extracellular space] <=> Clopidogrel Carboxylic Acid [periplasm]

350. Clopidogrel Acyl-Beta-D-Glucuronide diffusion extracellular to periplasm
   Clopidogrel Acyl-Beta-D-Glucuronide [extracellular space] <=> Clopidogrel Acyl-Beta-D-Glucuronide [periplasm]

351. Glucuronate transport in via proton symport Clopidogrel Acyl-Beta-D-Glucuronide, periplasmatic
   Clopidogrel Acyl-Beta-D-Glucuronide [periplasm] + H+ [periplasm] => Clopidogrel Acyl-Beta-D-Glucuronide [cytosol] + H+ [cytosol]

352. Chloride diffusion extracellular to periplasm
   Chloride [extracellular space] <=> Chloride [periplasm]

353. Major Facilitator(MFS) TCDB:2.A.1.14.6, periplasmatic
   Chloride [periplasm] <=> Chloride [cytosol]

354. carbon dioxide diffusion extracellular to periplasm
   CO2 [extracellular space] <=> CO2 [periplasm]

355. CO2 Transporter via Diffusion, periplasmatic
   CO2 [periplasm] <=> CO2 [cytosol]

356. Co2+ diffusion extracellular to periplasm
   Co2+ [extracellular space] <=> Co2+ [periplasm]

357. cobalt transport in/out via permease (no H+), periplasmatic
   Co2+ [cytosol] <=> Co2+ [periplasm]

358. L-Carnitine diffusion extracellular to periplasm
   L-Carnitine [extracellular space] <=> L-Carnitine [periplasm]

359. Carnitine/butyrobetaine antiporter, periplasmatic
   L-Carnitine [periplasm] + gamma-butyrobetaine [cytosol] <=> L-Carnitine [cytosol] + gamma-butyrobetaine [periplasm]

360. gamma-butyrobetaine diffusion extracellular to periplasm
   gamma-butyrobetaine [extracellular space] <=> gamma-butyrobetaine [periplasm]

361. beta-glucuronidase reaction product export cerivastatin-M1, periplasmatic
   cerivastatin-M1 [cytosol] => cerivastatin-M1 [periplasm]

362. cerivastatin-M1 diffusion extracellular to periplasm
   cerivastatin-M1 [extracellular space] <=> cerivastatin-M1 [periplasm]

363. beta-glucuronidase reaction product export cerivastatin-M23, periplasmatic
   cerivastatin-M23 [cytosol] => cerivastatin-M23 [periplasm]

364. cerivastatin-M23 diffusion extracellular to periplasm
   cerivastatin-M23 [extracellular space] <=> cerivastatin-M23 [periplasm]

365. cytosine diffusion extracellular to periplasm
   cytosine [extracellular space] <=> cytosine [periplasm]

366. cytosine transport in via proton symport, periplasmatic
   cytosine [periplasm] + H+ [periplasm] => cytosine [cytosol] + H+ [cytosol]

367. crotonobetaine diffusion extracellular to periplasm
   crotonobetaine [extracellular space] <=> crotonobetaine [periplasm]

368. Crotonobetaine transport, periplasmatic
   crotonobetaine [cytosol] => crotonobetaine [periplasm]

369. Cu2+ diffusion extracellular to periplasm
   Cu2+ [extracellular space] <=> Cu2+ [periplasm]

370. Copper transport via ABC system, periplasmatic
   ATP [cytosol] + Cu2+ [periplasm] + H2O [cytosol] => ADP [cytosol] + Cu2+ [cytosol] + H+ [cytosol] + phosphate [cytosol]

371. Copper export via ATPase, periplasmatic
   ATP [cytosol] + Cu2+ [cytosol] + H2O [cytosol] => ADP [cytosol] + Cu2+ [periplasm] + H+ [cytosol] + phosphate [cytosol]

372. cerivastatin-M1-glucuronide diffusion extracellular to periplasm
   cerivastatin-M1-glucuronide [extracellular space] <=> cerivastatin-M1-glucuronide [periplasm]

373. Glucuronate transport in via proton symport cerivastatin-M1-glucuronide, periplasmatic
   cerivastatin-M1-glucuronide [periplasm] + H+ [periplasm] => cerivastatin-M1-glucuronide [cytosol] + H+ [cytosol]

374. cerivastatin-M23-glucuronide diffusion extracellular to periplasm
   cerivastatin-M23-glucuronide [extracellular space] <=> cerivastatin-M23-glucuronide [periplasm]

375. Glucuronate transport in via proton symport cerivastatin-M23-glucuronide, periplasmatic
   cerivastatin-M23-glucuronide [periplasm] + H+ [periplasm] => cerivastatin-M23-glucuronide [cytosol] + H+ [cytosol]

376. Cyanate diffusion extracellular to periplasm
   Cyanate [extracellular space] <=> Cyanate [periplasm]

377. Cyanate transport via proton symport, periplasmatic
   Cyanate [periplasm] + H+ [periplasm] => Cyanate [cytosol] + H+ [cytosol]

378. Cytidine diffusion extracellular to periplasm
   Cytidine [extracellular space] <=> Cytidine [periplasm]

379. cytidine transport in via proton symport, periplasmatic
   Cytidine [periplasm] + H+ [periplasm] => Cytidine [cytosol] + H+ [cytosol]

380. Cytidine Transport in via Sodium Symport, periplasmatic
   Cytidine [periplasm] + Sodium [periplasm] => Cytidine [cytosol] + Sodium [cytosol]

381. Clonazepam diffusion extracellular to periplasm
   Clonazepam [extracellular space] <=> Clonazepam [periplasm]

382. Deaminated Amiodarone Glucuronide (M14) diffusion extracellular to periplasm
   Deaminated Amiodarone Glucuronide (M14) [extracellular space] <=> Deaminated Amiodarone Glucuronide (M14) [periplasm]

383. Glucuronate transport in via proton symport Deaminated Amiodarone Glucuronide (M14), periplasmatic
   Deaminated Amiodarone Glucuronide (M14) [periplasm] + H+ [periplasm] => Deaminated Amiodarone Glucuronide (M14) [cytosol] + H+ [cytosol]

384. beta-glucuronidase reaction product export Deaminated Amiodarone (M5), periplasmatic
   Deaminated Amiodarone (M5) [cytosol] => Deaminated Amiodarone (M5) [periplasm]

385. Deaminated Amiodarone (M5) diffusion extracellular to periplasm
   Deaminated Amiodarone (M5) [extracellular space] <=> Deaminated Amiodarone (M5) [periplasm]

386. 2-deoxyadenosine diffusion extracellular to periplasm
   2-deoxyadenosine [extracellular space] <=> 2-deoxyadenosine [periplasm]

387. deoxyadenosine transport in via proton symport reversible, periplasmatic
   2-deoxyadenosine [periplasm] + H+ [periplasm] <=> 2-deoxyadenosine [cytosol] + H+ [cytosol]

388. Diclofenac Acyl Glucuronide diffusion extracellular to periplasm
   Diclofenac Acyl Glucuronide [extracellular space] <=> Diclofenac Acyl Glucuronide [periplasm]

389. Glucuronate transport in via proton symport Diclofenac Acyl Glucuronide, periplasmatic
   Diclofenac Acyl Glucuronide [periplasm] + H+ [periplasm] => Diclofenac Acyl Glucuronide [cytosol] + H+ [cytosol]

390. beta-glucuronidase reaction product export Diclofenac, periplasmatic
   Diclofenac [cytosol] => Diclofenac [periplasm]

391. Diclofenac diffusion extracellular to periplasm
   Diclofenac [extracellular space] <=> Diclofenac [periplasm]

392. Deoxycytidine diffusion extracellular to periplasm
   Deoxycytidine [extracellular space] <=> Deoxycytidine [periplasm]

393. deoxycytidine transport in via proton symport reversible, periplasmatic
   Deoxycytidine [periplasm] + H+ [periplasm] <=> Deoxycytidine [cytosol] + H+ [cytosol]

394. Di-N-Desethylamiodarone Glucuronide Conjugate (DDEA_Glc)  diffusion extracellular to periplasm
   Di-N-Desethylamiodarone Glucuronide Conjugate (DDEA_Glc) [extracellular space] <=> Di-N-Desethylamiodarone Glucuronide Conjugate (DDEA_Glc) [periplasm]

395. Glucuronate transport in via proton symport Di-N-Desethylamiodarone Glucuronide Conjugate (DDEA_Glc), periplasmatic
   Di-N-Desethylamiodarone Glucuronide Conjugate (DDEA_Glc) [periplasm] + H+ [periplasm] => Di-N-Desethylamiodarone Glucuronide Conjugate (DDEA_Glc) [cytosol] + H+ [cytosol]

396. beta-glucuronidase reaction product export Di-N-Desethylamiodarone (DDEA), periplasmatic
   Di-N-Desethylamiodarone (DDEA) [cytosol] => Di-N-Desethylamiodarone (DDEA) [periplasm]

397. Di-N-Desethylamiodarone (DDEA)  diffusion extracellular to periplasm
   Di-N-Desethylamiodarone (DDEA) [extracellular space] <=> Di-N-Desethylamiodarone (DDEA) [periplasm]

398. Desmethylastemozole Glucuronide diffusion extracellular to periplasm
   Desmethylastemozole Glucuronide [extracellular space] <=> Desmethylastemozole Glucuronide [periplasm]

399. Glucuronate transport in via proton symport Desmethylastemozole Glucuronide, periplasmatic
   Desmethylastemozole Glucuronide [periplasm] + H+ [periplasm] => Desmethylastemozole Glucuronide [cytosol] + H+ [cytosol]

400. beta-glucuronidase reaction product export Desmethylastemizole, periplasmatic
   Desmethylastemizole [cytosol] => Desmethylastemizole [periplasm]

401. Desmethylastemizole diffusion extracellular to periplasm
   Desmethylastemizole [extracellular space] <=> Desmethylastemizole [periplasm]

402. Gemcitabine diffusion extracellular to periplasm
   Gemcitabine [extracellular space] <=> Gemcitabine [periplasm]

403. Cytidine Deaminase (Gemcitabine), periplasmatic
   Gemcitabine + H2O + H+ => 2,2-Difluorodeoxyuridine + Ammonium  (periplasm)

404. 2,2-Difluorodeoxyuridine diffusion extracellular to periplasm
   2,2-Difluorodeoxyuridine [extracellular space] <=> 2,2-Difluorodeoxyuridine [periplasm]

405. Deoxyguanosine diffusion extracellular to periplasm
   Deoxyguanosine [extracellular space] <=> Deoxyguanosine [periplasm]

406. deoxyguanosine transport in via proton symport, periplasmatic
   Deoxyguanosine [periplasm] + H+ [periplasm] => Deoxyguanosine [cytosol] + H+ [cytosol]

407. 2,3-dihydroxicinnamic acid diffusion extracellular to periplasm
   2,3-dihydroxicinnamic acid [extracellular space] <=> 2,3-dihydroxicinnamic acid [periplasm]

408. 2,3-dihydroxicinnamic acid transport in via proton symport reversible, periplasmatic
   2,3-dihydroxicinnamic acid [periplasm] + H+ [periplasm] <=> 2,3-dihydroxicinnamic acid [cytosol] + H+ [cytosol]

409. 3-(2,3-Dihydroxyphenyl)propanoate diffusion extracellular to periplasm
   3-(2,3-Dihydroxyphenyl)propanoate [extracellular space] <=> 3-(2,3-Dihydroxyphenyl)propanoate [periplasm]

410. 3-(2,3-Dihydroxyphenyl)propanoate transport in via proton symport reversible, periplasmatic
   3-(2,3-Dihydroxyphenyl)propanoate [periplasm] + H+ [periplasm] <=> 3-(2,3-Dihydroxyphenyl)propanoate [cytosol] + H+ [cytosol]

411. Digoxin 16-Glucuronide diffusion extracellular to periplasm
   Digoxin 16-Glucuronide [extracellular space] <=> Digoxin 16-Glucuronide [periplasm]

412. Glucuronate transport in via proton symport Digoxin 16-Glucuronide, periplasmatic
   Digoxin 16-Glucuronide [periplasm] + H+ [periplasm] => Digoxin 16-Glucuronide [cytosol] + H+ [cytosol]

413. beta-glucuronidase reaction product export Digoxin, periplasmatic
   Digoxin [cytosol] => Digoxin [periplasm]

414. Digoxin diffusion extracellular to periplasm
   Digoxin [extracellular space] <=> Digoxin [periplasm]

415. Deoxyinosine diffusion extracellular to periplasm
   Deoxyinosine [extracellular space] <=> Deoxyinosine [periplasm]

416. deoxyinosine transport in via proton symport, periplasmatic
   Deoxyinosine [periplasm] + H+ [periplasm] => Deoxyinosine [cytosol] + H+ [cytosol]

417. Deleobuvir Glucuronide diffusion extracellular to periplasm
   Deleobuvir Glucuronide [extracellular space] <=> Deleobuvir Glucuronide [periplasm]

418. Glucuronate transport in via proton symport Deleobuvir Glucuronide, periplasmatic
   Deleobuvir Glucuronide [periplasm] + H+ [periplasm] => Deleobuvir Glucuronide [cytosol] + H+ [cytosol]

419. beta-glucuronidase reaction product export Deleobuvir, periplasmatic
   Deleobuvir [cytosol] => Deleobuvir [periplasm]

420. Deleobuvir diffusion extracellular to periplasm
   Deleobuvir [extracellular space] <=> Deleobuvir [periplasm]

421. Dimethylamine diffusion extracellular to periplasm
   Dimethylamine [extracellular space] <=> Dimethylamine [periplasm]

422. Dimethylamine transport via proton symport, reversible, periplasmatic
   Dimethylamine [periplasm] + H+ [periplasm] <=> Dimethylamine [cytosol] + H+ [cytosol]

423. Dimethyl sulfoxide diffusion extracellular to periplasm
   Dimethyl sulfoxide [extracellular space] <=> Dimethyl sulfoxide [periplasm]

424. Dimethyl sulfide diffusion extracellular to periplasm
   Dimethyl sulfide [extracellular space] <=> Dimethyl sulfide [periplasm]

425. beta-glucuronidase reaction product export 5-O-Desmethyl Donepezil, periplasmatic
   5-O-Desmethyl Donepezil [cytosol] => 5-O-Desmethyl Donepezil [periplasm]

426. 5-O-Desmethyl Donepezil diffusion extracellular to periplasm
   5-O-Desmethyl Donepezil [extracellular space] <=> 5-O-Desmethyl Donepezil [periplasm]

427. beta-glucuronidase reaction product export 6-O-Desmethyldonepezil, periplasmatic
   6-O-Desmethyldonepezil [cytosol] => 6-O-Desmethyldonepezil [periplasm]

428. 6-O-Desmethyldonepezil diffusion extracellular to periplasm
   6-O-Desmethyldonepezil [extracellular space] <=> 6-O-Desmethyldonepezil [periplasm]

429. Donepezil Metabolite M11 diffusion extracellular to periplasm
   Donepezil Metabolite M11 [extracellular space] <=> Donepezil Metabolite M11 [periplasm]

430. Glucuronate transport in via proton symport Donepezil Metabolite M11, periplasmatic
   Donepezil Metabolite M11 [periplasm] + H+ [periplasm] => Donepezil Metabolite M11 [cytosol] + H+ [cytosol]

431. Donepezil Metabolite M12 diffusion extracellular to periplasm
   Donepezil Metabolite M12 [extracellular space] <=> Donepezil Metabolite M12 [periplasm]

432. Glucuronate transport in via proton symport Donepezil Metabolite M12, periplasmatic
   Donepezil Metabolite M12 [periplasm] + H+ [periplasm] => Donepezil Metabolite M12 [cytosol] + H+ [cytosol]

433. Donepezil Metabolite M13 diffusion extracellular to periplasm
   Donepezil Metabolite M13 [extracellular space] <=> Donepezil Metabolite M13 [periplasm]

434. Glucuronate transport in via proton symport Donepezil Metabolite M13, periplasmatic
   Donepezil Metabolite M13 [periplasm] + H+ [periplasm] => Donepezil Metabolite M13 [cytosol] + H+ [cytosol]

435. Donepezil Metabolite M14 diffusion extracellular to periplasm
   Donepezil Metabolite M14 [extracellular space] <=> Donepezil Metabolite M14 [periplasm]

436. Glucuronate transport in via proton symport Donepezil Metabolite M14, periplasmatic
   Donepezil Metabolite M14 [periplasm] + H+ [periplasm] => Donepezil Metabolite M14 [cytosol] + H+ [cytosol]

437. beta-glucuronidase reaction product export Donepezil Metabolite M9, periplasmatic
   Donepezil Metabolite M9 [cytosol] => Donepezil Metabolite M9 [periplasm]

438. Donepezil Metabolite M9 diffusion extracellular to periplasm
   Donepezil Metabolite M9 [extracellular space] <=> Donepezil Metabolite M9 [periplasm]

439. Etravarine Dihydroxylated Glucuronide diffusion extracellular to periplasm
   Etravarine Dihydroxylated Glucuronide [extracellular space] <=> Etravarine Dihydroxylated Glucuronide [periplasm]

440. Glucuronate transport in via proton symport Etravarine Dihydroxylated Glucuronide, periplasmatic
   Etravarine Dihydroxylated Glucuronide [periplasm] + H+ [periplasm] => Etravarine Dihydroxylated Glucuronide [cytosol] + H+ [cytosol]

441. beta-glucuronidase reaction product export Etravarine Dihydroxylated (M4  M5  M6), periplasmatic
   Etravarine Dihydroxylated (M4, M5, M6) [cytosol] => Etravarine Dihydroxylated (M4, M5, M6) [periplasm]

442. Etravarine Dihydroxylated (M4, M5, M6) diffusion extracellular to periplasm
   Etravarine Dihydroxylated (M4, M5, M6) [extracellular space] <=> Etravarine Dihydroxylated (M4, M5, M6) [periplasm]

443. Dihydroxyvoriconazole Glucuronide diffusion extracellular to periplasm
   Dihydroxyvoriconazole Glucuronide [extracellular space] <=> Dihydroxyvoriconazole Glucuronide [periplasm]

Subsystem: Transport, periplasmatic